Lactobacillus pantheris DSM 15945 = JCM 12539 = NBRC 106106 (Tjmoutinho/Lactobacillus): Pyrimidine metabolism
Organism: Lacticaseibacillus pantheris DSM 15945 = JCM 12539 = NBRC 106106
40 reactions and 40 genes.
The model file names no subsystems; reactions are grouped by the subsystem or pathway that their identifiers have in BiGG, VMH, KEGG or MetaCyc, so a group may be only a fragment of its pathway.

1. ATP:CMP phosphotransferase, EC 2.7.4.14, 2.7.4.25
   ATP + CMP + H+ <=> ADP + CDP  (cytosol)
   Genes: 1423783_._5_._peg_._1215

2. 2'-Deoxycytidine diphosphate:oxidized-thioredoxin 2'-oxidoreductase, EC 1.17.4.1
   CDP + trdrd => H2O + dCDP + trdox  (cytosol)
   Genes: 1423783_._5_._peg_._542 and 1423783_._5_._peg_._544 and 1423783_._5_._peg_._545

3. ATP:dCDP phosphotransferase, EC 2.7.4.6
   ATP + dCDP <=> ADP + dCTP  (cytosol)
   Genes: 1423783_._5_._peg_._1022

4. dCTP aminohydrolase (dUMP-forming), EC 3.5.4.30
   2 H2O + dCTP <=> PPi + NH3 + H+ + dUMP  (cytosol)
   Genes: 1423783_._5_._peg_._2287

5. ATP:deoxyuridine 5'-phosphotransferase, EC 2.7.1.21
   ATP + Deoxyuridine <=> ADP + H+ + dUMP  (cytosol)
   Genes: 1423783_._5_._peg_._1806

6. ATP:dUMP phosphotransferase, EC 2.7.4.4, 2.7.4.9
   ATP + H+ + dUMP <=> ADP + dUDP  (cytosol)
   Genes: 1423783_._5_._peg_._1034 or 1423783_._5_._peg_._981

7. ATP:dUDP phosphotransferase, EC 2.7.4.6
   ATP + dUDP <=> ADP + dUTP  (cytosol)
   Genes: 1423783_._5_._peg_._1022

8. dUTP nucleotidohydrolase, EC 3.6.1.19, 3.6.1.23
   H2O + dUTP => PPi + 2 H+ + dUMP  (cytosol)
   Genes: 1423783_._5_._peg_._1268 or 1423783_._5_._peg_._1567

9. 5,10-Methylenetetrahydrofolate:dUMP C-methyltransferase, EC 2.1.1.45
   5-10-Methylenetetrahydrofolate + dUMP => dTMP + Dihydrofolate  (cytosol)
   Genes: 1423783_._5_._peg_._1756

10. ATP:thymidine 5'-phosphotransferase, EC 2.7.1.21
   ATP + Thymidine <=> ADP + H+ + dTMP  (cytosol)
   Genes: 1423783_._5_._peg_._1806

11. ATP:dTMP phosphotransferase, EC 2.7.4.12, 2.7.4.13, 2.7.4.9
   ATP + H+ + dTMP <=> ADP + dTDP  (cytosol)
   Genes: 1423783_._5_._peg_._1353

12. ATP:dTDP phosphotransferase, EC 2.7.4.6
   ATP + dTDP <=> ADP + TTP  (cytosol)
   Genes: 1423783_._5_._peg_._1022

13. ATP:dCMP phosphotransferase, EC 2.7.4.14, 2.7.4.25
   ATP + H+ + dCMP <=> ADP + dCDP  (cytosol)
   Genes: 1423783_._5_._peg_._1215

14. NADPH:oxidized-thioredoxin oxidoreductase, EC 1.6.4.5, 1.8.1.9
   NADPH + H+ + trdox <=> NADP + trdrd  (cytosol)
   Genes: 1423783_._5_._peg_._1240 or 1423783_._5_._peg_._1994

15. 2'-Deoxyuridine 5'-diphosphate:oxidized-thioredoxin 2'-oxidoreductase, EC 1.17.4.1
   UDP + trdrd => H2O + dUDP + trdox  (cytosol)
   Genes: 1423783_._5_._peg_._542 and 1423783_._5_._peg_._544 and 1423783_._5_._peg_._545

16. ATP:CDP phosphotransferase, EC 2.7.4.6
   ATP + CDP <=> ADP + CTP  (cytosol)
   Genes: 1423783_._5_._peg_._1022

17. UTP:ammonia ligase(ADP-forming), EC 6.3.4.2
   ATP + NH3 + UTP <=> ADP + Phosphate + CTP + 2 H+  (cytosol)
   Genes: 1423783_._5_._peg_._2252 or 1423783_._5_._peg_._1194

18. dCMP aminohydrolase, EC 3.5.4.12
   H2O + H+ + dCMP => NH3 + dUMP  (cytosol)
   Genes: 1423783_._5_._peg_._1467

19. (S)-Dihydroorotate amidohydrolase, EC 3.5.2.3
   H2O + S-Dihydroorotate <=> H+ + N-Carbamoyl-L-aspartate  (cytosol)
   Genes: 1423783_._5_._peg_._1600

20. ITP:cytidine 5'-phosphotransferase, EC 2.7.1.48
   ITP + Cytidine <=> CMP + H+ + IDP  (cytosol)
   Genes: 1423783_._5_._peg_._1215

21. ITP:uridine 5'-phosphotransferase, EC 2.7.1.48
   ITP + Uridine <=> H+ + IDP + UMP  (cytosol)
   Genes: 1423783_._5_._peg_._596

22. GTP:uridine 5'-phosphotransferase, EC 2.7.1.48
   GTP + Uridine <=> GDP + H+ + UMP  (cytosol)
   Genes: 1423783_._5_._peg_._596

23. ATP:UMP phosphotransferase, EC 2.7.4.14, 2.7.4.22, 2.7.4.4
   ATP + H+ + UMP <=> ADP + UDP  (cytosol)
   Genes: 1423783_._5_._peg_._426 or (1423783_._5_._peg_._1034 or 1423783_._5_._peg_._981)

24. ATP:uridine 5'-phosphotransferase, EC 2.7.1.48
   ATP + Uridine <=> ADP + H+ + UMP  (cytosol)
   Genes: 1423783_._5_._peg_._596

25. GTP:cytidine 5'-phosphotransferase, EC 2.7.1.-, 2.7.1.48
   GTP + Cytidine <=> GDP + CMP + H+  (cytosol)
   Genes: 1423783_._5_._peg_._596

26. hydrogen-carbonate:L-glutamine amido-ligase (ADP-forming, carbamate-phosphorylating), EC 6.3.5.5
   H2O + 2 ATP + L-Glutamine + H2CO3 => 2 ADP + Phosphate + L-Glutamate + 2 H+ + Carbamoylphosphate  (cytosol)
   Genes: (1423783_._5_._peg_._1191 or 1423783_._5_._peg_._1598 or 1423783_._5_._peg_._263) and (1423783_._5_._peg_._1192 or 1423783_._5_._peg_._1599 or 1423783_._5_._peg_._264)

27. Carbamoyl-phosphate:L-aspartate carbamoyltransferase, EC 2.1.3.2
   L-Aspartate + Carbamoylphosphate => Phosphate + H+ + N-Carbamoyl-L-aspartate  (cytosol)
   Genes: 1423783_._5_._peg_._1601

28. ATP:cytidine 5'-phosphotransferase, EC 2.7.1.-, 2.7.1.213, 2.7.1.48
   ATP + Cytidine <=> ADP + CMP + H+  (cytosol)
   Genes: 1423783_._5_._peg_._596

29. Deoxycytidine aminohydrolase, EC 3.5.4.14, 3.5.4.5
   H2O + H+ + Deoxycytidine => NH3 + Deoxyuridine  (cytosol)
   Genes: 1423783_._5_._peg_._2287 or 1423783_._5_._peg_._1468

30. deoxyuridine:orthophosphate 2-deoxy-D-ribosyltransferase, EC 2.4.2.1, 2.4.2.23, 2.4.2.3
   Phosphate + Deoxyuridine <=> Uracil + deoxyribose-1-phosphate  (cytosol)
   Genes: 1423783_._5_._peg_._666

31. uracil hydro-lyase (adding D-ribose 5-phosphate;pseudouridine-5'-phosphate-forming), EC 3.2.-.-, 4.2.1.70
   Uracil + ribose-5-phosphate => H2O + Pseudouridine 5'-phosphate  (cytosol)
   Genes: 1423783_._5_._peg_._1210 and 1423783_._5_._peg_._1970

32. UMP:diphosphate phospho-alpha-D-ribosyltransferase, EC 2.4.2.9
   Uracil + PRPP => PPi + H+ + UMP  (cytosol)
   Genes: (1423783_._5_._peg_._1602 or 1423783_._5_._peg_._266) and 1423783_._5_._peg_._1802

33. Uridine:phosphate alpha-D-ribosyltransferase, EC 2.4.2.2, 2.4.2.3
   Phosphate + Uridine <=> Uracil + Ribose 1-phosphate  (cytosol)
   Genes: 1423783_._5_._peg_._2318

34. (S)-dihydroorotate:fumarate oxidoreductase, EC 1.3.3.1, 1.3.98.1
   O2 + S-Dihydroorotate => H2O2 + Orotate  (cytosol)
   Genes: 1423783_._5_._peg_._2386

35. Orotidine-5'-phosphate:diphosphate phospho-alpha-D-ribosyl-transferase, EC 2.4.2.10
   PRPP + Orotate => PPi + H+ + Orotidylic acid  (cytosol)
   Genes: 1423783_._5_._peg_._1502 or 1423783_._5_._peg_._557

36. orotidine-5'-phosphate carboxy-lyase (UMP-forming), EC 4.1.1.23
   H+ + Orotidylic acid => CO2 + UMP  (cytosol)
   Genes: 1423783_._5_._peg_._1501

37. Cytidine aminohydrolase, EC 3.5.4.5
   H2O + H+ + Cytidine => NH3 + Uridine  (cytosol)
   Genes: 1423783_._5_._peg_._2287 or 1423783_._5_._peg_._1468

38. ATP:UDP phosphotransferase, EC 2.7.4.6
   ATP + UDP <=> ADP + UTP  (cytosol)
   Genes: 1423783_._5_._peg_._1022

39. UTP:L-glutamine amido-ligase (ADP-forming), EC 6.3.4.2
   H2O + ATP + L-Glutamine + UTP => ADP + Phosphate + L-Glutamate + CTP + 2 H+  (cytosol)
   Genes: 1423783_._5_._peg_._2252 or 1423783_._5_._peg_._1194

40. UTP:cytidine 5'-phosphotransferase, EC 2.7.1.48
   UTP + Cytidine <=> UDP + CMP + H+  (cytosol)
   Genes: 1423783_._5_._peg_._596

Genes: 1423783_._5_._peg_._1215, 1423783_._5_._peg_._1022, 1423783_._5_._peg_._1501, 1423783_._5_._peg_._1467, 1423783_._5_._peg_._1502, 1423783_._5_._peg_._557, 1423783_._5_._peg_._1600, 1423783_._5_._peg_._596, 1423783_._5_._peg_._1806, 1423783_._5_._peg_._1210, 1423783_._5_._peg_._1970, 1423783_._5_._peg_._1602, 1423783_._5_._peg_._266, 1423783_._5_._peg_._1802, 1423783_._5_._peg_._2252, 1423783_._5_._peg_._1194, 1423783_._5_._peg_._1601, 1423783_._5_._peg_._1191, 1423783_._5_._peg_._1598, 1423783_._5_._peg_._263, 1423783_._5_._peg_._1192, 1423783_._5_._peg_._1599, 1423783_._5_._peg_._264, 1423783_._5_._peg_._2287, 1423783_._5_._peg_._2318, 1423783_._5_._peg_._1034, 1423783_._5_._peg_._981, 1423783_._5_._peg_._1468, 1423783_._5_._peg_._2386, 1423783_._5_._peg_._542, 1423783_._5_._peg_._544, 1423783_._5_._peg_._545, 1423783_._5_._peg_._426, 1423783_._5_._peg_._666, 1423783_._5_._peg_._1268, 1423783_._5_._peg_._1567, 1423783_._5_._peg_._1353, 1423783_._5_._peg_._1240, 1423783_._5_._peg_._1994, 1423783_._5_._peg_._1756